One subsystem of OptFlux repository model STM_v1.0, a genome-scale metabolic model of Salmonella enterica subsp. enterica serovar Typhimurium str. LT2: 149 reactions and 69 genes.

- H + Nicotinamide-adenine-dinucleotide-phosphate--reduced + Acetoacetyl-ACP ⇌ Nicotinamide-adenine-dinucleotide-phosphate + 3R-3-Hydroxyacyl-acyl-carrier-protein in the cytosol. 3 oxoacyl acyl carrier protein reductase n C40 (EC 1.1.1.100), encoded by fabG.
- 3R-3-Hydroxyacyl-acyl-carrier-protein → H2O + But-2-enoyl-acyl-carrier-protein in the cytosol. 3 hydroxyacyl acyl carrier protein dehydratase n C40 (EC 4.2.1.58), encoded by fabA or fabZ.
- H + Nicotinamide-adenine-dinucleotide--reduced + But-2-enoyl-acyl-carrier-protein → Nicotinamide-adenine-dinucleotide + Butyryl-ACP-n-C40ACP in the cytosol. enoyl acyl carrier protein reductase NADH  n C40 (EC 2.3.1.-), encoded by fabI.
- H + Malonyl-acyl-carrier-protein + Butyryl-ACP-n-C40ACP → 3-Oxohexanoyl-acyl-carrier-protein + apoprotein-acyl-carrier-protein + CO2 in the cytosol. 3 oxoacyl acyl carrier protein synthase n C60 (EC 2.3.1.86), encoded by fabB or fabF.
- H + Nicotinamide-adenine-dinucleotide-phosphate--reduced + 3-Oxohexanoyl-acyl-carrier-protein ⇌ Nicotinamide-adenine-dinucleotide-phosphate + R-3-Hydroxyhexanoyl-acyl-carrier-protein in the cytosol. 3 oxoacyl acyl carrier protein reductase n C60 (EC 1.1.1.100, 2.3.1.-, 2.3.1.85), encoded by fabG.
- R-3-Hydroxyhexanoyl-acyl-carrier-protein → H2O + trans-Hex-2-enoyl-acyl-carrier-protein in the cytosol. 3 hydroxyacyl acyl carrier protein dehydratase n C60 (EC 2.3.1.-, 2.3.1.85, 2.3.1.86), encoded by fabA or fabZ.
- H + Nicotinamide-adenine-dinucleotide--reduced + trans-Hex-2-enoyl-acyl-carrier-protein → Nicotinamide-adenine-dinucleotide + Hexanoyl-ACP-n-C60ACP in the cytosol. enoyl acyl carrier protein reductase NADH  n C60 (EC 2.3.1.-), encoded by fabI.
- H + Malonyl-acyl-carrier-protein + Hexanoyl-ACP-n-C60ACP → 3-Oxooctanoyl-acyl-carrier-protein + apoprotein-acyl-carrier-protein + CO2 in the cytosol. 3 oxoacyl acyl carrier protein synthase n C80 (EC 2.3.1.86), encoded by fabB or fabF.
- H + Nicotinamide-adenine-dinucleotide-phosphate--reduced + 3-Oxooctanoyl-acyl-carrier-protein ⇌ Nicotinamide-adenine-dinucleotide-phosphate + R-3-Hydroxyoctanoyl-acyl-carrier-protein in the cytosol. 3 oxoacyl acyl carrier protein reductase n C80 (EC 1.1.1.100, 2.3.1.-, 2.3.1.85), encoded by fabG.
- R-3-Hydroxyoctanoyl-acyl-carrier-protein → H2O + trans-Oct-2-enoyl-acyl-carrier-protein in the cytosol. 3 hydroxyacyl acyl carrier protein dehydratase n C80 (EC 2.3.1.-, 2.3.1.85, 2.3.1.86), encoded by fabA or fabZ.
- H + Nicotinamide-adenine-dinucleotide--reduced + trans-Oct-2-enoyl-acyl-carrier-protein → Nicotinamide-adenine-dinucleotide + Octanoyl-ACP-n-C80ACP in the cytosol. enoyl acyl carrier protein reductase NADH  n C80 (EC 2.3.1.-), encoded by fabI.
- 2 Nicotinamide-adenine-dinucleotide + H2O + UDP-N-acetyl-D-mannosamine → UDP-N-acetyl-D-mannosaminouronate + 2 Nicotinamide-adenine-dinucleotide--reduced + 3 H in the cytosol. UDP N acetyl D mannosamine oxidoreductase (EC 1.1.1.336), encoded by wecC.
- H + Nicotinamide-adenine-dinucleotide--reduced + trans-Dec-2-enoyl-acyl-carrier-protein → Nicotinamide-adenine-dinucleotide + Decanoyl-ACP-n-C100ACP in the cytosol. enoyl acyl carrier protein reductase NADH  n C100 (EC 2.3.1.-), encoded by fabI.
- H + Malonyl-acyl-carrier-protein + Decanoyl-ACP-n-C100ACP → 3-Oxododecanoyl-acyl-carrier-protein + apoprotein-acyl-carrier-protein + CO2 in the cytosol. 3 oxoacyl acyl carrier protein synthase n C120 (EC 2.3.1.86), encoded by fabB or fabF.
- H + Nicotinamide-adenine-dinucleotide-phosphate--reduced + 3-Oxododecanoyl-acyl-carrier-protein ⇌ Nicotinamide-adenine-dinucleotide-phosphate + R-3-Hydroxydodecanoyl-acyl-carrier-protein in the cytosol. 3 oxoacyl acyl carrier protein reductase n C120 (EC 1.1.1.100, 2.3.1.-, 2.3.1.85), encoded by fabG.
- R-3-Hydroxydodecanoyl-acyl-carrier-protein → H2O + trans-Dodec-2-enoyl-acyl-carrier-protein in the cytosol. 3 hydroxyacyl acyl carrier protein dehydratase n C120 (EC 2.3.1.-, 2.3.1.85, 2.3.1.86), encoded by fabA or fabZ.
- H + Nicotinamide-adenine-dinucleotide--reduced + trans-Dodec-2-enoyl-acyl-carrier-protein → Nicotinamide-adenine-dinucleotide + Dodecanoyl-ACP-n-C120ACP in the cytosol. enoyl acyl carrier protein reductase NADH  n C120 (EC 2.3.1.-), encoded by fabI.
- H + Malonyl-acyl-carrier-protein + Dodecanoyl-ACP-n-C120ACP → 3-Oxotetradecanoyl-acyl-carrier-protein + apoprotein-acyl-carrier-protein + CO2 in the cytosol. 3 oxoacyl acyl carrier protein synthase n C140 (EC 2.3.1.86), encoded by fabB or fabF.
- H + Nicotinamide-adenine-dinucleotide-phosphate--reduced + 3-Oxotetradecanoyl-acyl-carrier-protein ⇌ Nicotinamide-adenine-dinucleotide-phosphate + R-3-Hydroxytetradecanoyl-acyl-carrier-protein in the cytosol. 3 oxoacyl acyl carrier protein reductase n C140 (EC 1.1.1.100, 2.3.1.-, 2.3.1.85), encoded by fabG.
- R-3-Hydroxytetradecanoyl-acyl-carrier-protein → H2O + trans-Tetradec-2-enoyl-acyl-carrier-protein in the cytosol. 3 hydroxyacyl acyl carrier protein dehydratase n C140 (EC 2.3.1.-, 2.3.1.85, 2.3.1.86), encoded by fabA or fabZ.
- H + Nicotinamide-adenine-dinucleotide--reduced + trans-Tetradec-2-enoyl-acyl-carrier-protein → Nicotinamide-adenine-dinucleotide + Myristoyl-ACP-n-C140ACP in the cytosol. enoyl acyl carrier protein reductase NADH  n C140 (EC 2.3.1.-), encoded by fabI.
- H + Malonyl-acyl-carrier-protein + Myristoyl-ACP-n-C140ACP → 3-Oxohexadecanoyl-acyl-carrier-protein + apoprotein-acyl-carrier-protein + CO2 in the cytosol. 3 oxoacyl acyl carrier protein synthase n C160 (EC 2.3.1.86), encoded by fabB or fabF.
- H + Nicotinamide-adenine-dinucleotide-phosphate--reduced + 3-Oxohexadecanoyl-acyl-carrier-protein ⇌ Nicotinamide-adenine-dinucleotide-phosphate + R-3-hydroxypalmitoyl-acyl-carrier-protein in the cytosol. 3 oxoacyl acyl carrier protein reductase n C160 (EC 1.1.1.100, 2.3.1.-, 2.3.1.85), encoded by fabG.
- R-3-hydroxypalmitoyl-acyl-carrier-protein → H2O + trans-Hexadec-2-enoyl-acyl-carrier-protein in the cytosol. 3 hydroxyacyl acyl carrier protein dehydratase n C160 (EC 2.3.1.-, 2.3.1.85, 2.3.1.86), encoded by fabA or fabZ.
- H + Nicotinamide-adenine-dinucleotide--reduced + trans-Hexadec-2-enoyl-acyl-carrier-protein → Nicotinamide-adenine-dinucleotide + Palmitoyl-ACP-n-C160ACP in the cytosol. enoyl acyl carrier protein reductase NADH  n C160 (EC 1.3.1.9), encoded by fabI.
- 2 Nicotinamide-adenine-dinucleotide + H2O + UDPglucose → UDP-D-glucuronate + 2 Nicotinamide-adenine-dinucleotide--reduced + 3 H in the cytosol. UDPglucose 6 dehydrogenase (EC 1.1.1.22), encoded by udg.
- H + Nicotinamide-adenine-dinucleotide--reduced + trans-3-cis-5-dodecenoyl-acyl-carrier-protein → Nicotinamide-adenine-dinucleotide + cis-dodec-5-enoyl-acyl-carrier-protein-n-C121 in the cytosol. enoyl acyl carrier protein reductase NADH  n C121 (EC 1.3.1.9), encoded by fabI.
- H + Malonyl-acyl-carrier-protein + cis-dodec-5-enoyl-acyl-carrier-protein-n-C121 → 3-oxo-cis-myristol-7-eoyl-acyl-carrier-protein + apoprotein-acyl-carrier-protein + CO2 in the cytosol. 3 oxoacyl acyl carrier protein synthase n C141 (EC 2.3.1.41), encoded by fabB.
- H + Nicotinamide-adenine-dinucleotide-phosphate--reduced + 3-oxo-cis-myristol-7-eoyl-acyl-carrier-protein → Nicotinamide-adenine-dinucleotide-phosphate + R-3-hydroxy-cis-myristol-7-eoyl-acyl-carrier-protein in the cytosol. 3 oxoacyl acyl carrier protein reductase n C141 (EC 1.1.1.100), encoded by fabG.
- R-3-hydroxy-cis-myristol-7-eoyl-acyl-carrier-protein → H2O + trans-3-cis-7-myristoleoyl-acyl-carrier-protein in the cytosol. 3 hydroxyacyl acyl carrier protein dehydratase n C141 (EC 4.2.1.61), encoded by fabA or fabZ.
- H + Nicotinamide-adenine-dinucleotide--reduced + trans-3-cis-7-myristoleoyl-acyl-carrier-protein → Nicotinamide-adenine-dinucleotide + cis-tetradec-7-enoyl-acyl-carrier-protein-n-C141 in the cytosol. enoyl acyl carrier protein reductase NADH  n C141 (EC 1.3.1.9), encoded by fabI.
- H + Malonyl-acyl-carrier-protein + cis-tetradec-7-enoyl-acyl-carrier-protein-n-C141 → 3-oxo-cis-palm-9-eoyl-acyl-carrier-protein + apoprotein-acyl-carrier-protein + CO2 in the cytosol. 3 oxoacyl acyl carrier protein synthase n C161 (EC 2.3.1.41), encoded by fabB.
- H + Nicotinamide-adenine-dinucleotide-phosphate--reduced + 3-oxo-cis-palm-9-eoyl-acyl-carrier-protein → Nicotinamide-adenine-dinucleotide-phosphate + R-3-hydroxy-cis-palm-9-eoyl-acyl-carrier-protein in the cytosol. 3 oxoacyl acyl carrier protein reductase n C161 (EC 1.1.1.100), encoded by fabG.
- R-3-hydroxy-cis-palm-9-eoyl-acyl-carrier-protein → H2O + trans-3-cis-9-palmitoleoyl-acyl-carrier-protein in the cytosol. 3 hydroxyacyl acyl carrier protein dehydratase n C161 (EC 4.2.1.61), encoded by fabZ or fabA.
- H + Nicotinamide-adenine-dinucleotide--reduced + trans-3-cis-9-palmitoleoyl-acyl-carrier-protein → Nicotinamide-adenine-dinucleotide + cis-hexadec-9-enoyl-acyl-carrier-protein-n-C161 in the cytosol. enoyl acyl carrier protein reductase NADH  n C161 (EC 1.3.1.9), encoded by fabI.
- H + Malonyl-acyl-carrier-protein + cis-hexadec-9-enoyl-acyl-carrier-protein-n-C161 → 3-oxo-cis-vacc-11-enoyl-acyl-carrier-protein + apoprotein-acyl-carrier-protein + CO2 in the cytosol. 3 oxoacyl acyl carrier protein synthase n C181 (EC 2.3.1.179), encoded by fabF.
- H + Nicotinamide-adenine-dinucleotide-phosphate--reduced + 3-oxo-cis-vacc-11-enoyl-acyl-carrier-protein → Nicotinamide-adenine-dinucleotide-phosphate + R-3-hydroxy-cis-vacc-11-enoyl-acyl-carrier-protein in the cytosol. 3 oxoacyl acyl carrier protein reductase n C181 (EC 1.1.1.100), encoded by fabG.
- R-3-hydroxy-cis-vacc-11-enoyl-acyl-carrier-protein → H2O + trans-3-cis-11-vacceoyl-acyl-carrier-protein in the cytosol. 3 hydroxyacyl acyl carrier protein dehydratase n C181 (EC 4.2.1.61), encoded by fabZ or fabA.
- H + Nicotinamide-adenine-dinucleotide--reduced + trans-3-cis-11-vacceoyl-acyl-carrier-protein → Nicotinamide-adenine-dinucleotide + cis-octadec-11-enoyl-acyl-carrier-protein-n-C181 in the cytosol. enoyl acyl carrier protein reductase NADH  n C181 (EC 1.3.1.9), encoded by fabI.
- H + Nicotinamide-adenine-dinucleotide-phosphate--reduced + trans-3-cis-11-vacceoyl-acyl-carrier-protein → Nicotinamide-adenine-dinucleotide-phosphate + cis-octadec-11-enoyl-acyl-carrier-protein-n-C181 in the cytosol. enoyl acyl carrier protein reductase NADPH  n C181 (EC 1.3.1.10), encoded by fabI.
- H + Nicotinamide-adenine-dinucleotide-phosphate--reduced + 3-Oxodecanoyl-acyl-carrier-protein ⇌ Nicotinamide-adenine-dinucleotide-phosphate + R-3-Hydroxydecanoyl-acyl-carrier-protein in the cytosol. 3 oxoacyl acyl carrier protein reductase n C100 (EC 1.1.1.100, 2.3.1.-, 2.3.1.85), encoded by fabG.
- R-3-Hydroxydecanoyl-acyl-carrier-protein → H2O + trans-Dec-2-enoyl-acyl-carrier-protein in the cytosol. 3 hydroxyacyl acyl carrier protein dehydratase n C100 (EC 2.3.1.-, 2.3.1.85, 2.3.1.86), encoded by fabA or fabZ.
- H + Nicotinamide-adenine-dinucleotide-phosphate--reduced + trans-Dec-2-enoyl-acyl-carrier-protein → Nicotinamide-adenine-dinucleotide-phosphate + Decanoyl-ACP-n-C100ACP in the cytosol. enoyl acyl carrier protein reductase NADPH  n C100 (EC 2.3.1.86), encoded by fabI.
- H2O + Decanoyl-ACP-n-C100ACP → H + apoprotein-acyl-carrier-protein + Decanoate-n-C100 in the cytosol. fatty acyl ACP hydrolase (EC 3.1.2.21), encoded by yajB.
- ATP + tetradecanoate-n-C140 + apoprotein-acyl-carrier-protein → Diphosphate + AMP + Myristoyl-ACP-n-C140ACP in the cytosol. acyl acyl carrier protein synthetase n C140 (EC 6.2.1.20), encoded by aas and acpP.
- H2O + Myristoyl-ACP-n-C140ACP → H + tetradecanoate-n-C140 + apoprotein-acyl-carrier-protein in the cytosol. fatty acyl ACP hydrolase (EC 3.1.2.14), encoded by yajB.
- ATP + tetradecenoate-n-C141 + apoprotein-acyl-carrier-protein → Diphosphate + AMP + cis-tetradec-7-enoyl-acyl-carrier-protein-n-C141 in the cytosol. acyl acyl carrier protein synthetase  n C141 (EC 6.2.1.20), encoded by aas and acpP.
- H2O + cis-tetradec-7-enoyl-acyl-carrier-protein-n-C141 → H + tetradecenoate-n-C141 + apoprotein-acyl-carrier-protein in the cytosol. fatty acyl ACP hydrolase (EC 3.1.2.14), encoded by yajB.
- ATP + Hexadecanoate-n-C160 + apoprotein-acyl-carrier-protein → Diphosphate + AMP + Palmitoyl-ACP-n-C160ACP in the cytosol. acyl acyl carrier protein synthetase  n C160 (EC 6.2.1.20), encoded by aas and acpP.
- H + Malonyl-acyl-carrier-protein + Palmitoyl-ACP-n-C160ACP → 3-Oxooctadecanoyl-acyl-carrier-protein + apoprotein-acyl-carrier-protein + CO2 in the cytosol. 3 oxoacyl acyl carrier protein synthase n C180 (EC 2.3.1.41), encoded by fabF or fabB.
- H + Nicotinamide-adenine-dinucleotide-phosphate--reduced + 3-Oxooctadecanoyl-acyl-carrier-protein ⇌ Nicotinamide-adenine-dinucleotide-phosphate + R-3-Hydroxyoctadecanoyl-acyl-carrier-protein in the cytosol. 3 oxoacyl acyl carrier protein reductase n C180 (EC 1.1.1.100), encoded by fabG.
- R-3-Hydroxyoctadecanoyl-acyl-carrier-protein → H2O + trans-octadec-2-enoyl-acyl-carrier-protein in the cytosol. 3 hydroxyacyl acyl carrier protein dehydratase n C180 (EC 2.3.1.-, 4.2.1.-, 4.2.1.61), encoded by fabA or fabZ.
- H + Nicotinamide-adenine-dinucleotide--reduced + trans-octadec-2-enoyl-acyl-carrier-protein → Nicotinamide-adenine-dinucleotide + Octadecanoyl-ACP-n-C180ACP in the cytosol. enoyl acyl carrier protein reductase NADH  n C180 (EC 1.3.1.9), encoded by fabI.
- H + Nicotinamide-adenine-dinucleotide-phosphate--reduced + trans-octadec-2-enoyl-acyl-carrier-protein → Nicotinamide-adenine-dinucleotide-phosphate + Octadecanoyl-ACP-n-C180ACP in the cytosol. enoyl acyl carrier protein reductase NADPH  n C180 (EC 1.3.1.10), encoded by fabI.
- ATP + Hexadecenoate-n-C161 + apoprotein-acyl-carrier-protein → Diphosphate + AMP + cis-hexadec-9-enoyl-acyl-carrier-protein-n-C161 in the cytosol. acyl acyl carrier protein synthetase  n C161, encoded by aas and acpP.
- H2O + cis-hexadec-9-enoyl-acyl-carrier-protein-n-C161 → H + Hexadecenoate-n-C161 + apoprotein-acyl-carrier-protein in the cytosol. fatty acyl ACP hydrolase (EC 3.1.2.14), encoded by yajB.
- ATP + octadecenoate-n-C181 + apoprotein-acyl-carrier-protein → Diphosphate + AMP + cis-octadec-11-enoyl-acyl-carrier-protein-n-C181 in the cytosol. acyl acyl carrier protein synthetase  n C181, encoded by aas and acpP.
- ATP + octadecanoate-n-C180 + apoprotein-acyl-carrier-protein → Diphosphate + AMP + Octadecanoyl-ACP-n-C180ACP in the cytosol. acyl acyl carrier protein synthetase  n C180 (EC 6.2.1.20), encoded by aas and acpP.
- ATP + Dodecanoate-n-C120 + apoprotein-acyl-carrier-protein → Diphosphate + AMP + Dodecanoyl-ACP-n-C120ACP in the cytosol. acyl acyl carrier protein synthetase  n C120 (EC 6.2.1.), encoded by aas and acpP.
- H2O + Dodecanoyl-ACP-n-C120ACP → H + Dodecanoate-n-C120 + apoprotein-acyl-carrier-protein in the cytosol. fatty acyl ACP hydrolase (EC 3.1.2.21), encoded by yajB.
- ATP + apoprotein-acyl-carrier-protein + Decanoate-n-C100 → Diphosphate + AMP + Decanoyl-ACP-n-C100ACP in the cytosol. acyl acyl carrier protein synthetase  n C100 (EC 6.2.1.20), encoded by aas and acpP.
- ATP + apoprotein-acyl-carrier-protein + octanoate-n-C80 → Diphosphate + AMP + Octanoyl-ACP-n-C80ACP in the cytosol. acyl acyl carrier protein synthetase  n C80 (EC 6.2.1.), encoded by aas and acpP.
- H + Octanoyl-ACP-n-C80ACP + Malonyl-acyl-carrier-protein → 3-Oxodecanoyl-acyl-carrier-protein + apoprotein-acyl-carrier-protein + CO2 in the cytosol. 3 oxoacyl acyl carrier protein synthase n C100 (EC 2.3.1.86), encoded by fabB or fabF.
- H2O + Octanoyl-ACP-n-C80ACP → H + apoprotein-acyl-carrier-protein + octanoate-n-C80 in the cytosol. fatty acyl ACP hydrolase (EC 3.1.2.21), encoded by yajB.
- H2O + Palmitoyl-ACP-n-C160ACP → H + Hexadecanoate-n-C160 + apoprotein-acyl-carrier-protein in the cytosol. fatty acyl ACP hydrolase (EC 3.1.2.14), encoded by yajB.
- trans-Dec-2-enoyl-acyl-carrier-protein ⇌ cis-dec-3-enoyl-acyl-carrier-protein-n-C101 in the cytosol. trans 2 decenoyl ACP isomerase, encoded by fabA.
- H + Malonyl-acyl-carrier-protein + cis-dec-3-enoyl-acyl-carrier-protein-n-C101 → 3-oxo-cis-dodec-5-enoyl-acyl-carrier-protein + apoprotein-acyl-carrier-protein + CO2 in the cytosol. 3 oxoacyl acyl carrier protein synthase n C121 (EC 2.3.1.41), encoded by fabB.
- H + Nicotinamide-adenine-dinucleotide-phosphate--reduced + 3-oxo-cis-dodec-5-enoyl-acyl-carrier-protein → Nicotinamide-adenine-dinucleotide-phosphate + R-3-hydroxy-cis-dodec-5-enoyl-acyl-carrier-protein in the cytosol. 3 oxoacyl acyl carrier protein reductase n C121 (EC 1.1.1.100), encoded by fabG.
- R-3-hydroxy-cis-dodec-5-enoyl-acyl-carrier-protein → H2O + trans-3-cis-5-dodecenoyl-acyl-carrier-protein in the cytosol. 3 hydroxyacyl acyl carrier protein dehydratase n C121 (EC 4.2.1.61), encoded by fabZ or fabA.
- H + Nicotinamide-adenine-dinucleotide-phosphate--reduced + trans-3-cis-5-dodecenoyl-acyl-carrier-protein → Nicotinamide-adenine-dinucleotide-phosphate + cis-dodec-5-enoyl-acyl-carrier-protein-n-C121 in the cytosol. enoyl acyl carrier protein reductase NADPH  n C121 (EC 1.3.1.10), encoded by fabI.
- H + Nicotinamide-adenine-dinucleotide-phosphate--reduced + trans-3-cis-9-palmitoleoyl-acyl-carrier-protein → Nicotinamide-adenine-dinucleotide-phosphate + cis-hexadec-9-enoyl-acyl-carrier-protein-n-C161 in the cytosol. enoyl acyl carrier protein reductase NADPH  n C161 (EC 1.3.1.10), encoded by fabI.
- H + Nicotinamide-adenine-dinucleotide-phosphate--reduced + trans-3-cis-7-myristoleoyl-acyl-carrier-protein → Nicotinamide-adenine-dinucleotide-phosphate + cis-tetradec-7-enoyl-acyl-carrier-protein-n-C141 in the cytosol. enoyl acyl carrier protein reductase NADPH  n C141 (EC 1.3.1.10), encoded by fabI.
- H + Nicotinamide-adenine-dinucleotide--reduced + CDP-4-dehydro-6-deoxy-D-glucose → H2O + Nicotinamide-adenine-dinucleotide + CDP-4-dehydro-3-6-dideoxy-D-glucose in the cytosol. CDP 4 dehydro 6 deoxyglucose reductase, encoded by rfbH and rfbI.
- H + Nicotinamide-adenine-dinucleotide--reduced + CDP-4-dehydro-3-6-dideoxy-D-glucose → Nicotinamide-adenine-dinucleotide + CDP-abequose in the cytosol. CDP abequose synthase, encoded by rfbJ.
- CDP-abequose + Undecaprenyl diphosphate galactose-rhamnose-mannose → H + CDP + Undecaprenyl diphosphate galactose-rhamnose-mannose-abequose in the cytosol. Abequosyl transferase, encoded by rfbV.
- Acetyl-CoA + Undecaprenyl diphosphate galactose-rhamnose-mannose-abequose → Coenzyme-A + Undecaprenyl diphosphate galactose-rhamnose-mannose-abequose-acetyl in the cytosol. O-antigen Acetyl-Transferase, encoded by oafA.
- ATP [cytosol] + H [periplasm] + Coenzyme-A [cytosol] + Decanoate-n-C100 [periplasm] → H [cytosol] + Diphosphate [cytosol] + AMP [cytosol] + Decanoyl-CoA-n-C100CoA [cytosol]. fatty acid CoA ligase decanoate transport via vectoral Co A coupling, encoded by fadD or ydiD.
- H2O + Decanoyl-CoA-n-C100CoA → H + Decanoate-n-C100 + Coenzyme-A in the cytosol. fatty acid CoA thioesterase decanoate (EC 3.1.2.2), encoded by tesB.
- ATP [cytosol] + H [periplasm] + Coenzyme-A [cytosol] + Dodecanoate-n-C120 [periplasm] → H [cytosol] + Diphosphate [cytosol] + AMP [cytosol] + Dodecanoyl-CoA-n-C120CoA [cytosol]. fatty acid CoA ligase dodecanoate transport via vectoral Co A coupling, encoded by ydiD or fadD.
- H2O + Dodecanoyl-CoA-n-C120CoA → H + Dodecanoate-n-C120 + Coenzyme-A in the cytosol. fatty acid CoA thioesterase dodecanoate (EC 3.1.2.2), encoded by tesB.
- ATP [cytosol] + H [periplasm] + Coenzyme-A [cytosol] + tetradecanoate-n-C140 [periplasm] → H [cytosol] + Diphosphate [cytosol] + AMP [cytosol] + Tetradecanoyl-CoA-n-C140CoA [cytosol]. fatty acid CoA ligase tetradecanoate transport via vectoral Co A coupling, encoded by fadD or ydiD.
- H2O + Tetradecanoyl-CoA-n-C140CoA → H + tetradecanoate-n-C140 + Coenzyme-A in the cytosol. fatty acid CoA thioesterase tetradecanoate (EC 3.1.2.2), encoded by tesB.
- ATP [cytosol] + H [periplasm] + Coenzyme-A [cytosol] + tetradecenoate-n-C141 [periplasm] → H [cytosol] + Diphosphate [cytosol] + AMP [cytosol] + Tetradecenoyl-CoA-n-C141CoA [cytosol]. fatty acid CoA ligase tetradecenoate transport via vectoral Co A coupling, encoded by ydiD or fadD.
- H2O + Tetradecenoyl-CoA-n-C141CoA → H + tetradecenoate-n-C141 + Coenzyme-A in the cytosol. fatty acid CoA thioesterase tetradecenoate, encoded by tesB.
- ATP [cytosol] + H [periplasm] + Coenzyme-A [cytosol] + Hexadecanoate-n-C160 [periplasm] → H [cytosol] + Diphosphate [cytosol] + AMP [cytosol] + Palmitoyl-CoA-n-C160CoA [cytosol]. fatty acid CoA ligase hexadecanoate transport via vectoral Co A coupling, encoded by ydiD or fadD.
- H2O + Palmitoyl-CoA-n-C160CoA → H + Hexadecanoate-n-C160 + Coenzyme-A in the cytosol. fatty acid CoA thioesterase hexadecanoate (EC 3.1.2.2, 3.1.2.22), encoded by tesB.
- ATP [cytosol] + H [periplasm] + Coenzyme-A [cytosol] + Hexadecenoate-n-C161 [periplasm] → H [cytosol] + Diphosphate [cytosol] + AMP [cytosol] + Hexadecenoyl-CoA-n-C161CoA [cytosol]. fatty acid CoA ligase hexadecenoate transport via vectoral Co A coupling, encoded by fadD or ydiD.
- H2O + Hexadecenoyl-CoA-n-C161CoA → H + Hexadecenoate-n-C161 + Coenzyme-A in the cytosol. fatty acid CoA thioesterase hexadecenoate, encoded by tesB.
- ATP [cytosol] + H [periplasm] + Coenzyme-A [cytosol] + octadecanoate-n-C180 [periplasm] → H [cytosol] + Diphosphate [cytosol] + AMP [cytosol] + Stearoyl-CoA-n-C180CoA [cytosol]. fatty acid CoA ligase octadecanoate transport via vectoral Co A coupling, encoded by fadD or ydiD.
- H2O + Stearoyl-CoA-n-C180CoA → H + octadecanoate-n-C180 + Coenzyme-A in the cytosol. fatty acid CoA thioesterase octadecanoate (EC 3.1.2.2), encoded by tesB.
- ATP [cytosol] + H [periplasm] + Coenzyme-A [cytosol] + octadecenoate-n-C181 [periplasm] → H [cytosol] + Diphosphate [cytosol] + AMP [cytosol] + Octadecenoyl-CoA-n-C181CoA [cytosol]. fatty acid CoA ligase octadecenoate transport via vectoral Co A coupling, encoded by fadD or ydiD.
- H2O + Octadecenoyl-CoA-n-C181CoA → H + octadecenoate-n-C181 + Coenzyme-A in the cytosol. fatty acid CoA thioesterase octadecenoate, encoded by tesB.
- ATP [cytosol] + H [periplasm] + Coenzyme-A [cytosol] + Hexanoate-n-C60 [periplasm] → H [cytosol] + Diphosphate [cytosol] + AMP [cytosol] + Hexanoyl-CoA-n-C60CoA [cytosol]. fatty acid CoA ligase hexanoate transport via vectoral Co A coupling, encoded by fadD or ydiD.
- H2O + Hexanoyl-CoA-n-C60CoA → H + Coenzyme-A + Hexanoate-n-C60 in the cytosol. fatty acid CoA thioesterase hexanoate, encoded by tesB.
- ATP [cytosol] + H [periplasm] + Coenzyme-A [cytosol] + octanoate-n-C80 [periplasm] → H [cytosol] + Diphosphate [cytosol] + AMP [cytosol] + Octanoyl-CoA-n-C80CoA [cytosol]. fatty acid CoA ligase octanoate transport via vectoral Co A coupling, encoded by fadD or ydiD.
- H2O + Octanoyl-CoA-n-C80CoA → H + octanoate-n-C80 + Coenzyme-A in the cytosol. fatty acid CoA thioesterase octanoate, encoded by tesB.
- H + Nicotinamide-adenine-dinucleotide-phosphate--reduced + trans-Hexadec-2-enoyl-acyl-carrier-protein → Nicotinamide-adenine-dinucleotide-phosphate + Palmitoyl-ACP-n-C160ACP in the cytosol. enoyl acyl carrier protein reductase NADPH  n C160 (EC 1.3.1.10), encoded by fabI.
- H + Nicotinamide-adenine-dinucleotide-phosphate--reduced + trans-Tetradec-2-enoyl-acyl-carrier-protein → Nicotinamide-adenine-dinucleotide-phosphate + Myristoyl-ACP-n-C140ACP in the cytosol. enoyl acyl carrier protein reductase NADPH  n C140 (EC 2.3.1.86), encoded by fabI.
- H + Nicotinamide-adenine-dinucleotide-phosphate--reduced + trans-Dodec-2-enoyl-acyl-carrier-protein → Nicotinamide-adenine-dinucleotide-phosphate + Dodecanoyl-ACP-n-C120ACP in the cytosol. enoyl acyl carrier protein reductase NADPH  n C120 (EC 2.3.1.86), encoded by fabI.
- Undecaprenyl-diphospho-N-acetyl-glucosamine + UDP-N-acetyl-D-mannosaminouronate → H + UDP + Undecaprenyl-diphospho-N-acetylglucosamine-N-acetylmannosaminuronate in the cytosol. UDP N acetyl D mannosaminuronic acid transferase (EC 2.4.1.180), encoded by wecG.
- H + Nicotinamide-adenine-dinucleotide-phosphate--reduced + trans-Oct-2-enoyl-acyl-carrier-protein → Nicotinamide-adenine-dinucleotide-phosphate + Octanoyl-ACP-n-C80ACP in the cytosol. enoyl acyl carrier protein reductase NADPH  n C80 (EC 2.3.1.86), encoded by fabI.
- H + Nicotinamide-adenine-dinucleotide-phosphate--reduced + trans-Hex-2-enoyl-acyl-carrier-protein → Nicotinamide-adenine-dinucleotide-phosphate + Hexanoyl-ACP-n-C60ACP in the cytosol. enoyl acyl carrier protein reductase NADPH  n C60 (EC 2.3.1.86), encoded by fabI.
- H + Nicotinamide-adenine-dinucleotide-phosphate--reduced + But-2-enoyl-acyl-carrier-protein → Nicotinamide-adenine-dinucleotide-phosphate + Butyryl-ACP-n-C40ACP in the cytosol. enoyl acyl carrier protein reductase NADPH  n C40 (EC 2.3.1.86), encoded by fabI.
- 2 D-Alanine + ATP → ADP + Phosphate + H + D-Alanyl-D-alanine in the cytosol. D alanine D alanine ligase reversible (EC 6.3.2.4), encoded by ddlA or ddlB.
- ATP + D-Alanyl-D-alanine + UDP-N-acetylmuramoyl-L-alanyl-D-gamma-glutamyl-meso-2-6-diaminopimelate → ADP + Phosphate + H + UDP-N-acetylmuramoyl-L-alanyl-D-glutamyl-meso-2-6-diaminopimeloyl-D-alanyl-D-alanine in the cytosol. UDP N acetylmuramoyl L alanyl D glutamyl meso 2 6 diaminopimeloyl D alanyl D alanine synthetase (EC 6.3.2.10), encoded by murF.
- Undecaprenyl-phosphate + UDP-N-acetylmuramoyl-L-alanyl-D-glutamyl-meso-2-6-diaminopimeloyl-D-alanyl-D-alanine → UMP + Undecaprenyl-diphospho-N-acetylmuramoyl-L-alanyl-D-glutamyl-meso-2-6-diaminopimeloyl-D-alanyl-D-alanine in the cytosol. phospho N acetylmuramoyl pentapeptide transferase meso 2 6 diaminopimelate (EC 2.7.8.13), encoded by mraY.
- UDP-N-acetyl-D-glucosamine + Undecaprenyl-diphospho-N-acetylmuramoyl-L-alanyl-D-glutamyl-meso-2-6-diaminopimeloyl-D-alanyl-D-alanine → H + UDP + Undecaprenyl-diphospho-N-acetylmuramoyl-N-acetylglucosamine-L-ala-D-glu-meso-2-6-diaminopimeloyl-D-ala-D-ala in the cytosol. UDP N acetylglucosamine N acetylmuramyl pentapeptide pyrophosphoryl undecaprenol N acetylglucosamine transferase (EC 2.4.1.227), encoded by murG.
- Ethanolamine → Ammonium + Acetaldehyde in the cytosol. Ethanolamine ammonia lyase (EC 4.3.1.7), encoded by eutC and eutB.
- Acetyl-CoA + D-Glucosamine-1-phosphate → H + Coenzyme-A + N-Acetyl-D-glucosamine-1-phosphate in the cytosol. glucosamine 1 phosphate N acetyltransferase (EC 2.3.1.157, 2.3.1.4), encoded by glmU.
- H + UTP + N-Acetyl-D-glucosamine-1-phosphate → Diphosphate + UDP-N-acetyl-D-glucosamine in the cytosol. UDP N acetylglucosamine diphosphorylase (EC 2.7.7.23), encoded by glmU.
- Undecaprenyl-phosphate + UDP-N-acetyl-D-glucosamine → UMP + Undecaprenyl-diphospho-N-acetyl-glucosamine in the cytosol. UDP N acetylglucosamineundecaprenylphosphate N acetylglucosamine 1 phosphate transferase, encoded by rfe.
- UDP-N-acetyl-D-glucosamine ⇌ UDP-N-acetyl-D-mannosamine in the cytosol. UDP N acetylglucosamine 2 epimerase (EC 5.1.3.14), encoded by wecB.
- UDP-N-acetyl-D-glucosamine + Phosphoenolpyruvate → Phosphate + UDP-N-acetyl-3-O-1-carboxyvinyl-D-glucosamine in the cytosol. UDP N acetylglucosamine 1 carboxyvinyltransferase (EC 2.5.1.7), encoded by murA.
- H + Nicotinamide-adenine-dinucleotide-phosphate--reduced + UDP-N-acetyl-3-O-1-carboxyvinyl-D-glucosamine → Nicotinamide-adenine-dinucleotide-phosphate + UDP-N-acetylmuramate in the cytosol. UDP N acetylenolpyruvoylglucosamine reductase (EC 1.3.1.98), encoded by murB.
- ATP + L-Alanine + UDP-N-acetylmuramate → ADP + Phosphate + H + UDP-N-acetylmuramoyl-L-alanine in the cytosol. UDP N acetylmuramoyl L alanine synthetase (EC 6.3.2.8), encoded by murC.
- ATP + D-Glutamate + UDP-N-acetylmuramoyl-L-alanine → ADP + Phosphate + H + UDP-N-acetylmuramoyl-L-alanyl-D-glutamate in the cytosol. UDP N acetylmuramoyl L alanyl D glutamate synthetase (EC 6.3.2.9), encoded by murD.
- ATP + meso-2-6-Diaminoheptanedioate + UDP-N-acetylmuramoyl-L-alanyl-D-glutamate → ADP + Phosphate + H + UDP-N-acetylmuramoyl-L-alanyl-D-gamma-glutamyl-meso-2-6-diaminopimelate in the cytosol. UDP N acetylmuramoyl L alanyl D glutamyl meso 2 6 diaminopimelate synthetase (EC 6.3.2.13), encoded by murE.
- H + dTTP + D-Glucose-1-phosphate → Diphosphate + dTDPglucose in the cytosol. glucose 1 phosphate thymidylyltransferase (EC 2.7.7.24), encoded by rffH or rfbA.
- dTDPglucose → H2O + dTDP-4-dehydro-6-deoxy-D-glucose in the cytosol. dTDPglucose 4 6 dehydratase (EC 4.2.1.46), encoded by rfbB or rffG.
- L-Glutamate + dTDP-4-dehydro-6-deoxy-D-glucose → 2-Oxoglutarate + dTDP-4-amino-4-6-dideoxy-D-galactose in the cytosol. dTDP 4 amino 4 6 dideoxy D glucose transaminase (EC 2.6.1.59), encoded by wecE.
- Acetyl-CoA + dTDP-4-amino-4-6-dideoxy-D-galactose → H + Coenzyme-A + dTDP-4-acetamido-4-6-dideoxy-D-galactose in the cytosol. dTDP 4 amino 4 6 dideoxy D glucose acetyltransferase (EC 2.3.1.210), encoded by wecD.
- dTDP-4-dehydro-6-deoxy-D-glucose → dTDP-4-dehydro-6-deoxy-L-mannose in the cytosol. dTDP 4 dehydrorhamnose 3 5 epimerase (EC 5.1.3.13), encoded by rfbC.
- H + Nicotinamide-adenine-dinucleotide-phosphate--reduced + dTDP-4-dehydro-6-deoxy-L-mannose → Nicotinamide-adenine-dinucleotide-phosphate + dTDP-L-rhamnose in the cytosol. dTDP 4 dehydrorhamnose reductase (EC 1.1.1.133), encoded by rfbD.
- dTDP-L-rhamnose + Undecaprenyl diphosphate galactose → H + dTDP + Undecaprenyl diphosphate galactose-rhamnose in the cytosol. rhamnosyl transferase, encoded by rfbN.
- GDP-D-mannose + Undecaprenyl diphosphate galactose-rhamnose → H + GDP + Undecaprenyl diphosphate galactose-rhamnose-mannose in the cytosol. mannosyl transferase, encoded by rfbU.
- H + UTP + D-Glucose-1-phosphate → Diphosphate + UDPglucose in the cytosol. UTP glucose 1 phosphate uridylyltransferase irreversible (EC 2.7.7.64, 2.7.7.9), encoded by galU and galF.
- L-Glutamine + D-Fructose-6-phosphate → L-Glutamate + D-Glucosamine-6-phosphate in the cytosol. glutamine fructose 6 phosphate transaminase (EC 2.6.1.16), encoded by glmS.
- D-Glucosamine-1-phosphate ⇌ D-Glucosamine-6-phosphate in the cytosol. phosphoglucosamine mutase (EC 5.4.2.10), encoded by mrsA.
- D-Glutamate ⇌ L-Glutamate in the cytosol. glutamate racemase (EC 5.1.1.3), encoded by murI.
- H2O + 1D-myo-Inositol-1-phosphate → Phosphate + myo-Inositol in the cytosol. myo inositol 1 phosphatase (EC 3.1.3.25), encoded by suhB.
- H2O + Undecaprenyl-diphosphate → Phosphate + H + Undecaprenyl-phosphate in the cytosol. undecaprenyl diphosphatase, encoded by pgpB or ybjG or bacA.
- 2 H + Undecaprenyl-phosphate + UDPgalactose → UMP + Undecaprenyl diphosphate galactose in the cytosol. undecaprenol-phosphate galactosephosphotransferase, encoded by rfbP.
- Undecaprenyl-phosphate + uridine-5--diphospho-beta-4-deoxy-4-amino-L-arabinose → UDP + undecaprenyl-phosphate-4-amino-4-deoxy-L-arabinose in the cytosol. Undecaprenyl phosphate 4-amino-4-deoxy L-arabinose synthase, encoded by pmrF.
- H + CTP + D-Glucose-1-phosphate → Diphosphate + CDP-glucose in the cytosol. glucose 1 phosphate cytidylyltransferase, encoded by rfbF.
- CDP-glucose → H2O + CDP-4-dehydro-6-deoxy-D-glucose in the cytosol. CDP glucose 4 6 dehydratase (EC 4.2.1.45), encoded by rfbG.
- UDPgalactose → UDP-D-galacto-1-4-furanose in the cytosol. UDPgalactopyranose mutase (EC 5.4.99.9), encoded by STM0719.
- two-linked-disacharide-pentapeptide-murein-units-uncrosslinked-middle-of-chain ⇌ 2 Membrane murein mixture in the periplasm. peptido_ST formation reaction, no gene assigned.
- 25 Undecaprenyl diphosphate galactose-rhamnose-mannose-abequose → OA_ST + 24 H + 24 Undecaprenyl-diphosphate in the periplasm. O-antigen 4 polymerase with long chain, encoded by rfc and wzzB. Closed in the default model.
- core-oligosaccharide-lipid-A [periplasm] + OA_ST [periplasm] → H [periplasm] + Undecaprenyl-diphosphate [periplasm] + Membrane LPS mixture [extracellular]. O-antigen ligase, encoded by rfaL.
- H2O + Undecaprenyl-diphosphate → H + Phosphate + Undecaprenyl-phosphate in the periplasm. undecaprenyl diphosphatase periplasm, encoded by ybjG or pgpB or bacA.
- 25 Undecaprenyl diphosphate galactose-rhamnose-mannose-abequose-acetyl → OA_ST + 24 H + 24 Undecaprenyl-diphosphate in the periplasm. O-antigen 5 polymerase with long chain, encoded by rfc and wzzB.
- 100 Undecaprenyl diphosphate galactose-rhamnose-mannose-abequose → OA_ST + 99 H + 99 Undecaprenyl-diphosphate in the periplasm. O-antigen 4 polymerase with very long chain, encoded by rfc and fepE. Closed in the default model.
- 100 Undecaprenyl diphosphate galactose-rhamnose-mannose-abequose-acetyl → OA_ST + 99 H + 99 Undecaprenyl-diphosphate in the periplasm. O-antigen 5 polymerase with very long chain, encoded by rfc and fepE.
- GDP-4-dehydro-6-deoxy-D-mannose → GDP-4-oxo-L-fucose in the cytosol. GDP 4 dehydro 6 deoxy D mannose epimerase (EC 5), encoded by wcaG.
- H + Nicotinamide-adenine-dinucleotide-phosphate--reduced + GDP-4-oxo-L-fucose → Nicotinamide-adenine-dinucleotide-phosphate + GDP-L-fucose in the cytosol. GDP 4 oxo L fucose reductase (EC 1.1.1.271), encoded by wcaG.
- H2O + GDP-D-mannose → H + GDP + D-Mannose in the cytosol. GDP mannose mannosyl hydrolase, encoded by wcaH.
- H2O + GDP-D-mannose → GMP + D-Mannose-1-phosphate + 2 H in the cytosol. GDP mannose phyrophosphatase (EC 3.6.1.-, 3.6.1.21), encoded by yffH.
- H + GDP + D-Mannose-1-phosphate → Phosphate + GDP-D-mannose in the cytosol. mannose 1 phosphate guanylyltransferase GDP (EC 2.7.7.22), encoded by manC or rfbM.
- GDP-D-mannose → H2O + GDP-4-dehydro-6-deoxy-D-mannose in the cytosol. GDP D mannose dehydratase (EC 4.2.1.47), encoded by gmd.

Subsystem: Cell Envelope Biosynthesis